Lactobacillus salivarius strain KLW003 (Tjmoutinho/Lactobacillus): Anthocyanin biosynthesis
Organism: Ligilactobacillus salivarius
6 reactions and 1 gene.
The model file names no subsystems; reactions are grouped by the subsystem or pathway that their identifiers have in BiGG, VMH, KEGG or MetaCyc, so a group may be only a fragment of its pathway.

1. hydroxycinnamoyl-CoA:anthocyanidin 3,5-diglucoside 5-O-glucoside-6'''-O-hydroxycinnamoyltransferase (rxn07670_c), EC 2.3.1.153
   4-Coumaroyl-CoA + Pelargonin <=> CoA + Pelargonidin 3-O-beta-D-glucoside 5-O-(6-coumaroyl-beta-D-glucoside)  (cytosol)
   Genes: 1624__SBML_DOT^SBML_DOT__peg_._1470

2. hydroxycinnamoyl-CoA:anthocyanidin 3,5-diglucoside 5-O-glucoside-6'''-O-hydroxycinnamoyltransferase (rxn07721_c), EC 2.3.1.153
   Caffeoyl-CoA + Cyanin <=> CoA + Cyanidin 3-glucoside 5-caffeoylglucoside  (cytosol)
   Genes: 1624__SBML_DOT^SBML_DOT__peg_._1470

3. hydroxycinnamoyl-CoA:anthocyanidin 3,5-diglucoside 5-O-glucoside-6'''-O-hydroxycinnamoyltransferase (rxn07734_c), EC 2.3.1.153
   Caffeoyl-CoA + Delphin <=> CoA + Delphinidin 3-glucoside 5-caffoyl-glucoside  (cytosol)
   Genes: 1624__SBML_DOT^SBML_DOT__peg_._1470

4. hydroxycinnamoyl-CoA:anthocyanidin 3,5-diglucoside 5-O-glucoside-6'''-O-hydroxycinnamoyltransferase (rxn07673_c), EC 2.3.1.153
   4-Coumaroyl-CoA + Delphin <=> CoA + Delphinidin 3-O-beta-D-glucoside 5-O-(6-coumaroyl-beta-D-glucoside)  (cytosol)
   Genes: 1624__SBML_DOT^SBML_DOT__peg_._1470

5. hydroxycinnamoyl-CoA:anthocyanidin 3,5-diglucoside 5-O-glucoside-6'''-O-hydroxycinnamoyltransferase (rxn07720_c), EC 2.3.1.153
   Caffeoyl-CoA + Pelargonin <=> CoA + Pelargonidin 3-glucoside 5-caffeoylglucoside  (cytosol)
   Genes: 1624__SBML_DOT^SBML_DOT__peg_._1470

6. hydroxycinnamoyl-CoA:anthocyanidin 3,5-diglucoside 5-O-glucoside-6'''-O-hydroxycinnamoyltransferase (rxn07672_c), EC 2.3.1.153
   4-Coumaroyl-CoA + Cyanin <=> CoA + Cyanidin 3-O-beta-D-glucoside 5-O-(6-coumaroyl-beta-D-glucoside)  (cytosol)
   Genes: 1624__SBML_DOT^SBML_DOT__peg_._1470